Core_model_1_0_0_alpha (Subasree514/Flux_Simulations): phosphatidylethanolamine biosynthesis II
Organism: an organism or community that the file does not name
4 reactions.

- ATP + ETHANOL-AMINE → H+ + PHOSPHORYL-ETHANOLAMINE + ADP in the cytoplasm. ETHANOLAMINE-KINASE-RXN:Ethanolamine kinase (EC 2.7.1.82), no gene assigned.
- ETHANOL-AMINE + ATP → PHOSPHORYL-ETHANOLAMINE + ADP + H+ in the mitochondrion. 2.7.1.82-ethanolamine kinase, no gene assigned.
- CTP + H+ + PHOSPHORYL-ETHANOLAMINE → CDP-ETHANOLAMINE + PPi in the mitochondrion. 2.7.7.14-RXN, no gene assigned.
- 1,2-Diacyl-sn-glycerol [endoplasmic reticulum] + CDP-ETHANOLAMINE [mitochondrion] → H+ [cytoplasm] + CMP [mitochondrion] + L-1-PHOSPHATIDYL-ETHANOLAMINE [endoplasmic reticulum]. ETHANOLAMINEPHOSPHOTRANSFERASE-RXN:Ethanolaminephosphotransferase (EC 2.7.8.1), no gene assigned.